Path2Models BMID000000142747: Ubiquinone and other terpenoid-quinone biosynthesis
Organism: Leptospira interrogans serogroup Icterohaemorrhagiae serovar Lai (strain IPAV)
9 reactions and 5 genes.
The model assigns no subsystems; reactions are grouped by the KEGG pathway of their KEGG reaction, so a group may be only a fragment of its pathway. Arrows are two-way because the pipeline did not curate directions.

- H(+) + 4-Hydroxy-3-polyprenylbenzoate ⇌ CO(2) + 2-Polyprenylphenol in the intracellular. 4-hydroxy-3-polyprenylbenzoate carboxy-lyase (EC 4.1.1.-), encoded by LIF_A1907.
- H(+) + 4-hydroxy-3-octaprenylbenzoate ⇌ CO(2) + 2-octaprenylphenol in the intracellular. 3-octaprenyl-4-hydroxybenzoate carboxy-lyase (EC 4.1.1.-), encoded by LIF_A1907.
- H(+) + Phylloquinone + S-adenosyl-L-homocysteine ⇌ S-adenosyl-L-methionine + demethylphylloquinone in the intracellular. R06859 (EC 2.1.1.163), encoded by LIF_B173.
- H(+) + S-adenosyl-L-homocysteine + Menaquinone ⇌ S-adenosyl-L-methionine + 2-Demethylmenaquinone in the intracellular. S-adenosyl-L-methione:demethylmenaquinone methyltransferase (EC 2.1.1.163), encoded by LIF_B173.
- S-adenosyl-L-homocysteine + 2-Polyprenyl-3-methyl-6-methoxy-1,4-benzoquinone ⇌ S-adenosyl-L-methionine + 2-Polyprenyl-6-methoxy-1,4-benzoquinone in the intracellular. R08774 (EC 2.1.1.201), encoded by LIF_B173.
- H(+) + S-adenosyl-L-homocysteine + 2-Octaprenyl-3-methyl-6-methoxy-1,4-benzoquinone ⇌ S-adenosyl-L-methionine + 6-methoxy-2-octaprenyl-1,4-benzoquinone in the intracellular. methyltransferase (EC 2.1.1.163, 2.1.1.201), encoded by LIF_B173.
- 2-oxoglutarate + L-tyrosine zwitterion ⇌ 3-(4-hydroxyphenyl)pyruvate + L-glutamate in the intracellular. L-tyrosine:2-oxoglutarate aminotransferase (EC 2.6.1.1, 2.6.1.5, 2.6.1.57, 2.6.1.9), encoded by LIF_A1730 or LIF_A0957.
- H(+) + diphosphate(3-) + 4-Hydroxy-3-polyprenylbenzoate ⇌ 4-hydroxybenzoate + all-trans-Polyprenyl diphosphate in the intracellular. Polyisopentenylpyrolinate:4-hydroxybenzoate nonaprenyltransferase (EC 2.5.1.-, 2.5.1.39), encoded by LIF_A1906.
- 4-hydroxybenzoate + all-trans-Octaprenyl diphosphate ⇌ diphosphate(3-) + 4-hydroxy-3-octaprenylbenzoate in the intracellular. all-trans-octaprenyl-diphosphate:4-hydroxybenzoate 3-octaprenyltransferase (EC 2.5.1.-, 2.5.1.39), encoded by LIF_A1906.